NCI_ADR_RES_Zielinski_2017_core (PhysiCelldFBA/dfba_sbml_models): Folate Metabolism
Organism: Homo sapiens
5 reactions and 6 genes.
The model file names no subsystems; reactions are grouped by the subsystem or pathway that their identifiers have in BiGG, VMH, KEGG or MetaCyc, so a group may be only a fragment of its pathway.

1. methylenetetrahydrofolate dehydrogenase (NADP) (MTHFD), EC 1.5.1.5
   5,10-Methylenetetrahydrofolate + Nicotinamide adenine dinucleotide phosphate <=> 5,10-Methenyltetrahydrofolate + Nicotinamide adenine dinucleotide phosphate - reduced  (cytosol)
   Genes: MTHFD1

2. methenyltetrahydrofolate cyclohydrolase (MTHFC), EC 1.5.1.15, 3.5.4.9
   H2O + 5,10-Methenyltetrahydrofolate <=> 10-Formyltetrahydrofolate + H+  (cytosol)
   Genes: MTHFD1 or MTHFD2L or MTHFD2P1

3. formyltetrahydrofolate dehydrogenase (FTHFDH), EC 1.5.1.6
   10-Formyltetrahydrofolate + H2O + Nicotinamide adenine dinucleotide phosphate => CO2 + H+ + Nicotinamide adenine dinucleotide phosphate - reduced + 5,6,7,8-Tetrahydrofolate  (cytosol)
   Genes: ALDH1L1

4. methylenetetrahydrofolate dehydrogenase (NAD), mitochondrial (MTHFD2m), EC 1.5.1.15
   5,10-Methylenetetrahydrofolate + Nicotinamide adenine dinucleotide => 5,10-Methenyltetrahydrofolate + Nicotinamide adenine dinucleotide - reduced  (mitochondrion)
   Genes: MTHFD2

5. methenyltetrahydrifikate cyclohydrolase, mitochondrial (MTHFCm), EC 1.5.1.15, 3.5.4.9
   H2O + 5,10-Methenyltetrahydrofolate <=> 10-Formyltetrahydrofolate + H+  (mitochondrion)
   Genes: MTHFD1L or MTHFD2